workspace (SysBioChalmers/LiverCellMetabolismSimulation): Cholesterol biosynthesis 3  (Kandustch-Russell pathway)
Organism: Homo sapiens
16 reactions and 9 genes.

1. HMR_1535, EC 1.3.1.72
   H+ + lanosterol + NADPH → 24,25-dihydrolanosterol + NADP+  (cytosol)
   Genes: DHCR24

2. Sterol 14Alpha-Demethylase (HMR_1536), EC 1.14.13.70
   24,25-dihydrolanosterol + H+ + NADPH + O2 → 4,4-dimethyl-14alpha-hydroxymethyl-5alpha-cholesta-8-en-3beta-ol + H2O + NADP+  (cytosol)
   Genes: CYP51A1

3. Sterol 14Alpha-Demethylase (HMR_1538), EC 1.14.13.70
   4,4-dimethyl-14alpha-hydroxymethyl-5alpha-cholesta-8-en-3beta-ol + H+ + NADPH + O2 → 4,4-dimethyl-14alpha-formyl-5alpha-cholesta-8-en-3beta-ol + 2 H2O + NADP+  (cytosol)
   Genes: CYP51A1

4. Sterol 14Alpha-Demethylase (HMR_1539), EC 1.14.13.70
   4,4-dimethyl-14alpha-formyl-5alpha-cholesta-8-en-3beta-ol + H+ + NADPH + O2 → 4,4-dimethyl-5alpha-cholesta-8,14-dien-3-beta-ol + formate + H2O + NADP+  (cytosol)
   Genes: CYP51A1

5. Delta14-Sterol Reductase (HMR_1540), EC 1.3.1.70
   4,4-dimethyl-5alpha-cholesta-8,14-dien-3-beta-ol + H+ + NADPH → 4,4-dimethyl-5alpha-cholesta-8-en-3-beta-ol + NADP+  (cytosol)
   Genes: LBR or TM7SF2

6. Methylsterol Monooxygenase (HMR_1543), EC 1.14.13.72
   4,4-dimethyl-5alpha-cholesta-8-en-3-beta-ol + H+ + NADPH + O2 → 4alpha-hydroxymethyl-4beta-methyl-5alpha-cholesta-8-en-3beta-ol + H2O + NADP+  (cytosol)
   Genes: MSMO1 or FAXDC2

7. Methylsterol Monooxygenase (HMR_1544), EC 1.14.13.72
   4alpha-hydroxymethyl-4beta-methyl-5alpha-cholesta-8-en-3beta-ol + H+ + NADPH + O2 → 4alpha-formyl-4beta-methyl-5alpha-cholesta-8-en-3beta-ol + 2 H2O + NADP+  (cytosol)
   Genes: MSMO1 or FAXDC2

8. Methylsterol Monooxygenase (HMR_1545), EC 1.14.13.72
   4alpha-formyl-4beta-methyl-5alpha-cholesta-8-en-3beta-ol + H+ + NADPH + O2 → 4alpha-carboxy-4beta-methyl-5alpha-cholesta-8-en-3beta-ol + H2O + NADP+  (cytosol)
   Genes: MSMO1 or FAXDC2

9. 3Beta-Hydroxysteroid-4Alpha-Carboxylate 3-Dehydrogenase (Decarboxylating) (HMR_1546), EC 1.1.1.170
   4alpha-carboxy-4beta-methyl-5alpha-cholesta-8-en-3beta-ol + NADP+ → 4alpha-methyl-5alpha-cholesta-8-en-3-one + CO2 + H+ + NADPH  (cytosol)
   Genes: NSDHL

10. 3Beta-Hydroxysteroid 3-Dehydrogenase (HMR_1547), EC 1.1.1.270
   4alpha-methyl-5alpha-cholesta-8-en-3-one + H+ + NADPH → 4alpha-methyl-cholesta-8-enol + NADP+  (cytosol)
   Genes: HSD17B7

11. Methylsterol Monooxygenase (HMR_1548), EC 1.14.13.72
   4alpha-methyl-cholesta-8-enol + H+ + NADPH + O2 → 4alpha-hydroxymethyl-5alpha-cholesta-8-en-3beta-ol + H2O + NADP+  (cytosol)
   Genes: MSMO1 or FAXDC2

12. Methylsterol Monooxygenase (HMR_1549), EC 1.14.13.72
   4alpha-hydroxymethyl-5alpha-cholesta-8-en-3beta-ol + H+ + NADPH + O2 → 4alpha-formyl-5alpha-cholesta-8-en-3beta-ol + 2 H2O + NADP+  (cytosol)
   Genes: MSMO1 or FAXDC2

13. Methylsterol Monooxygenase (HMR_1550), EC 1.14.13.72
   4alpha-formyl-5alpha-cholesta-8-en-3beta-ol + H+ + NADPH + O2 → 4alpha-carboxy-5alpha-cholesta-8-en-3beta-ol + H2O + NADP+  (cytosol)
   Genes: MSMO1 or FAXDC2

14. 3Beta-Hydroxysteroid-4Alpha-Carboxylate 3-Dehydrogenase (Decarboxylating) (HMR_1551), EC 1.1.1.170
   4alpha-carboxy-5alpha-cholesta-8-en-3beta-ol + NADP+ → 5alpha-cholesta-8-en-3-one + CO2 + H+ + NADPH  (cytosol)
   Genes: NSDHL

15. 3Beta-Hydroxysteroid 3-Dehydrogenase (HMR_1552), EC 1.1.1.270
   5alpha-cholesta-8-en-3-one + H+ + NADPH → cholestenol + NADP+  (cytosol)
   Genes: HSD17B7

16. HMR_1553, EC 5.3.3.5
   cholestenol → lathosterol  (cytosol)
   Genes: EBP